Pyruvate metabolism in an organism or community that the file does not name
Subsystem of SRR9219825.asm1 (Gibbons-Lab/2021_microbiome_course_data), a genome-scale metabolic model of an organism or community that the file does not name. It holds 11 reactions and 13 genes.
The model file names no subsystems; reactions are grouped by the subsystem or pathway that their identifiers have in BiGG, VMH, KEGG or MetaCyc, so a group may be only a fragment of its pathway.

1. Acetate kinase (ACKr), EC 2.7.2.1, 2.7.2.15
   Acetate + ATP <-> Acetyl phosphate + ADP  (cytosol)
   Genes: k141_20_316 or k141_20_502

2. Phosphotransacetylase (PTAr), EC 2.3.1.8
   Acetyl-CoA + Phosphate <-> Acetyl phosphate + Coenzyme A  (cytosol)
   Genes: k141_20_317

3. Alcohol dehydrogenase (L-lactaldehyde) (ALCD22_L), EC 1.1.1.21, 1.1.1.6, 1.1.1.78
   L-Lactaldehyde + Nicotinamide adenine dinucleotide <-> H+ + Methylglyoxal + Nicotinamide adenine dinucleotide - reduced  (cytosol)
   Genes: k141_20_188

4. Aldose reductase (acetol) (ALR3)
   Acetol cytosol + H+ + Nicotinamide adenine dinucleotide phosphate - reduced -> (S)-Propane-1,2-diol + Nicotinamide adenine dinucleotide phosphate  (cytosol)
   Genes: k141_55_46 or k141_66_170

5. Lactate racemase (LacR), EC 5.1.2.1
   L-Lactate <-> D-Lactate  (cytosol)
   Genes: k141_51_145

6. D-lactate dehydrogenase (LDH_D), EC 1.1.1.28
   D-Lactate + Nicotinamide adenine dinucleotide <-> H+ + Nicotinamide adenine dinucleotide - reduced + Pyruvate  (cytosol)
   Genes: k141_66_158

7. Pyruvate formate lyase (PFL), EC 2.3.1.54
   Coenzyme A + Pyruvate -> Acetyl-CoA + Formate  (cytosol)
   Genes: k141_51_17 or (k141_51_16 and k141_51_17)

8. Acetaldehyde dehydrogenase (acetylating) (ACALD), EC 1.2.1.10
   Acetaldehyde + Coenzyme A + Nicotinamide adenine dinucleotide <-> Acetyl-CoA + H+ + Nicotinamide adenine dinucleotide - reduced  (cytosol)
   Genes: k141_20_512 or k141_66_170

9. Sodium transport out via ABC system (NAabcO), EC 3.6.3.15, 3.6.3.7
   ATP [cytosol] + H2O [cytosol] + Sodium [cytosol] -> ADP [cytosol] + H+ [cytosol] + Sodium [extracellular space] + Phosphate [cytosol]
   Genes: k141_51_75

10. Alcohol dehydrogenase  reverse rxn  acetaldehyde   ethanol (ALCD2ir), EC 1.1.1.1, 1.1.1.71
   Acetaldehyde + H+ + Nicotinamide adenine dinucleotide - reduced <-> Ethanol + Nicotinamide adenine dinucleotide  (cytosol)
   Genes: k141_20_188 or k141_66_257

11. Alcohol dehydrogenase (ethanol) (ALCD2x), EC 1.1.1.1, 1.1.1.71
   Ethanol + Nicotinamide adenine dinucleotide <-> Acetaldehyde + H+ + Nicotinamide adenine dinucleotide - reduced  (cytosol)
   Genes: k141_20_188 or k141_20_512 or k141_66_170 or k141_66_257

Genes: k141_20_512, k141_66_170, k141_20_316, k141_20_502, k141_20_188, k141_66_257, k141_55_46, k141_66_158, k141_51_145, k141_51_75, k141_51_17, k141_51_16, k141_20_317